AGORA2 Enterococcus faecium E3083, a genome-scale metabolic model of Enterococcus faecium E3083: subsystems with one or two reactions

Benzoate degradation
- 2-Hydroxymuconate ⇌ 4-Oxalocrotonate in the cytosol. 4-oxalocrotonate tautomerase (EC 5.3.2.6), encoded by OKO_RS14580.
- 2-Carboxy-2,5-dihydro-5-oxofuran-2-acetate + H+ → 5-Oxo-4,5-dihydrofuran-2-acetate + CO2 in the cytosol. 4-carboxymuconolactone decarboxylase (EC 4.1.1.44), encoded by OKO_RS06905.

Butanoate metabolism
- (S)-2-Acetolactate + H+ → (R)-Acetoin + CO2 in the cytosol. acetolactate decarboxylase (EC 4.1.1.5), encoded by OKO_RS07080.
- (R)-Acetoin + CoA + NAD+ ⇌ Acetaldehyde + Acetyl-CoA + H+ + NADH in the cytosol. acetoin dehydrogenase complex (EC 2.3.1.190), no gene assigned.

Phosphonate and phosphinate metabolism
- (2-Aminoethyl)phosphonate + Pyruvate → L-alanine + Phosphonoacetaldehyde in the cytosol. 2 aminoethylphosphonate pyruvate transaminase (EC 2.6.1.37), encoded by OKO_RS06725.

Biotin metabolism
- Holocarboxylase (biotin covalent bound to Lys residue of apoC) + ATP + Bicarbonate → ADP + Carboxybiotin-carboxyl-carrier protein + H+ + phosphate in the cytosol. biotin-carboxyl-carrier-protein:carbon-dioxide ligase (ADP-forming), encoded by OKO_RS14495 and OKO_RS14505 and OKO_RS14915 and unknown gene.

Heme synthesis
- Coproporphyrinogen III + 2 H+ + O2 → 2 CO2 + 2 H2O + Protoporphyrinogen IX in the cytosol. Coproporphyrinogen Oxidase (O2 Required) (EC 1.3.3.3), encoded by OKO_RS06500.

Nucleotide sugar metabolism
- dTTP + D-Glucose 1-phosphate + H+ → dTDP-glucose(2-) + Diphosphate in the cytosol. Glucose-1-Phosphate Thymidylyltransferase (EC 2.7.7.24), encoded by OKO_RS14140.
- dTDP-glucose(2-) → dTDP-4-dehydro-6-deoxy-alpha-D-glucose(2-) + H2O in the cytosol. DTDPglucose 4, 6-Dehydratase (EC 4.2.1.46), encoded by OKO_RS14150 or OKO_RS14210.

Urea cycle
- L-Glutamate 5-semialdehyde → 1-Pyrroline-5-carboxylate + H2O + H+ in the cytosol. L-Glutamate 5-Semialdehyde Dehydratase (Spontaneous), no gene assigned.
- Carbamoyl phosphate + Ornithine ⇌ L-citrulline + H+ + phosphate in the cytosol. ornithine carbamoyltransferase (EC 2.1.3.3), encoded by 1138924.3.727_21.peg.

Heparan sulfate degradation
- H2O + Lactulose → D-Fructose + D-Galactose in the cytosol. B-galactosidase (Lactulose), encoded by 1138924.3.610_14.peg or 1138924.3.611_13.peg.

tRNA Charging
- ATP + L-glutamate + tRNA (Glu) → AMP + L-Glutamyl-tRNA(Glu) + Diphosphate in the cytosol. Glutamyl-tRNA synthetase (EC 6.1.1.17), encoded by OKO_RS15320.

Miscellaneous
- CO2 + H2O ⇌ H+ + Bicarbonate in the cytosol. Carboxylic Acid Dissociation (EC 4.2.1.1), no gene assigned.

Histidine metabolism
- H2O + L-Histidinol phosphate → L-Histidinol + phosphate in the cytosol. histidinol-phosphatase (EC 3.1.3.15), encoded by 1138924.3.1525_11.peg.

Selenoamino acid metabolism
- H2O + selenomethionine ⇌ 2-Oxobutanoate + Methaneselenol + Ammonium in the cytosol. Cystathionine Gamma-Lyase (EC 4.4.1.1), encoded by 1138924.3.1321.peg.

Biosynthesis of siderophore group nonribosomal peptides
- H2O + Isochorismate → 2,3-Dihydro-2,3-dihydroxybenzoate + Pyruvate in the cytosol. isochorismatase (EC 3.3.2.1), encoded by OKO_RS16395 or OKO_RS16400 or OKO_RS05780.

Others
- Malonate + H+ → Acetate + CO2 in the cytosol. Malonate decarboxylase (EC 4.1.1.89), encoded by OKO_RS10295 and unknown gene and OKO_RS10285 and OKO_RS10290 and OKO_RS10300 and unknown genes.
- H2O + Peptide-L-methionine + Oxidized thioredoxin ⇌ Peptide-L-methionine (R)-S-oxide + Reduced thioredoxin in the cytosol. Peptide-methionine thioredoxin-disulfide S-oxidoreductase, encoded by OKO_RS11195.

Unassigned
- H+ + Oxaloacetate → CO2 + Pyruvate in the cytosol. Oxaloacetate Decarboxylase (EC 1.1.1.38, 1.1.1.40, 4.1.1.-, 4.1.1.3), encoded by OKO_RS11855 or OKO_RS11890 or OKO_RS11885.
- ATP + D-glycerate → 3-Phospho-D-glycerate + ADP + H+ in the cytosol. ATP:(R)-Glycerate 3-Phosphotransferase Ec:2.7.1.31, encoded by OKO_RS06100 or OKO_RS08685 or OKO_RS06435.

Aminophosphonate metabolism
- H2O + Phosphonoacetaldehyde → Acetaldehyde + phosphate in the cytosol. phosphonoacetaldehyde hydrolase (EC 3.11.1.1), encoded by OKO_RS06730.

Oxidative phosphorylation
- H2O + Diphosphate → H+ + 2 phosphate in the cytosol. Inorganic Diphosphatase (EC 3.6.1.1), encoded by OKO_RS03990.

Lipoate metabolism
- ATP + Lipoate ⇌ lipoyl-AMP(1-) + Diphosphate in the cytosol. RE1944 (EC 2.3.1.65), encoded by OKO_RS13775.

Lipopolysaccharide biosynthesis
- dTDP-4-dehydro-6-deoxy-L-mannose(2-) + H+ + NADPH ⇌ dTDP-L-rhamnose + NADP+ in the cytosol. dTDP-4-dehydrorhamnose reductase, reversible (EC 1.1.1.133), encoded by OKO_RS14155.

Sulfur metabolism
- H+ + NADPH + Oxidized thioredoxin ⇌ NADP+ + Reduced thioredoxin in the cytosol. Thioredoxin reductase (EC 1.8.1.9), encoded by OKO_RS07635 or OKO_RS12150.